A KEGG organism pathway
Organism: Sphingobium sp. JS3065 (Prokaryotes > Bacteria > Alphaproteobacteria > Sphingobium)
The steps and any description are KEGG's general ones. This genome's genes are matched to them by orthology.
Only part of this genome's gene assignments is listed here.

Reaction sequence 1 (genes listed for only part of it)
(1) alpha-D-Glucose => alpha-D-Glucose 6-phosphate. ATP + alpha-D-Glucose <=> ADP + alpha-D-Glucose 6-phosphate (R01786, EC 2.7.1.2). Catalysed by glucokinase: glk (NUH86_07470).
(2) alpha-D-Glucose 6-phosphate <=> D-Fructose 6-phosphate (R13199, EC 5.3.1.9). Catalysed by glucose-6-phosphate isomerase: pgi (NUH86_05855).
(3) D-Fructose 6-phosphate => D-Fructose 1,6-bisphosphate. Reaction R00756 or R05805.
(4) D-Fructose 1,6-bisphosphate <=> Glycerone phosphate + D-Glyceraldehyde 3-phosphate. Reaction R01068.
(5) Glycerone phosphate <=> D-Glyceraldehyde 3-phosphate. D-Glyceraldehyde 3-phosphate <=> Glycerone phosphate (R01015, EC 5.3.1.1). Catalysed by triosephosphate isomerase (TIM): tpiA (NUH86_02700).
(6) D-Glyceraldehyde 3-phosphate <=> 3-Phospho-D-glyceroyl phosphate. D-Glyceraldehyde 3-phosphate + Orthophosphate + NAD+ <=> 3-Phospho-D-glyceroyl phosphate + NADH + H+ (R01061, EC 1.2.1.12). Catalysed by glyceraldehyde 3-phosphate dehydrogenase (phosphorylating): gap (NUH86_03055).
(7) 3-Phospho-D-glyceroyl phosphate <=> 3-Phospho-D-glycerate. Reaction R01512.
(8) 3-Phospho-D-glycerate <=> 2-Phospho-D-glycerate. 2-Phospho-D-glycerate <=> 3-Phospho-D-glycerate (R01518, EC 5.4.2.11). Catalysed by 2,3-bisphosphoglycerate-dependent phosphoglycerate mutase: gpmA (NUH86_03390).
(9) 2-Phospho-D-glycerate <=> Phosphoenolpyruvate. 2-Phospho-D-glycerate <=> Phosphoenolpyruvate + H2O (R00658, EC 4.2.1.11). Catalysed by enolase 1/2/3: eno (NUH86_07205).
(10) Phosphoenolpyruvate => Pyruvate. ATP + Pyruvate <=> ADP + Phosphoenolpyruvate (R00200, EC 2.7.1.40). Catalysed by pyruvate kinase: pyk (NUH86_17245).

Reaction sequence 2 (genes listed for only part of it)
(1) Oxaloacetate => Phosphoenolpyruvate. ATP + Oxaloacetate <=> ADP + Phosphoenolpyruvate + CO2 (R00341, EC 4.1.1.49). Catalysed by phosphoenolpyruvate carboxykinase (ATP): NUH86_04770, NUH86_11965.
(2) Phosphoenolpyruvate <=> 2-Phospho-D-glycerate. Reaction R00658 (eno), as in step 9 of reaction sequence 1.
(3) 2-Phospho-D-glycerate <=> 3-Phospho-D-glycerate. Reaction R01518 (gpmA), as in step 8 of reaction sequence 1.
(4) 3-Phospho-D-glycerate <=> 3-Phospho-D-glyceroyl phosphate. Reaction R01512.
(5) 3-Phospho-D-glyceroyl phosphate <=> D-Glyceraldehyde 3-phosphate. Reaction R01061 (gap), as in step 6 of reaction sequence 1.
(6) D-Glyceraldehyde 3-phosphate <=> Glycerone phosphate. Reaction R01015 (tpiA), as in step 5 of reaction sequence 1.
(7) Glycerone phosphate + D-Glyceraldehyde 3-phosphate <=> D-Fructose 1,6-bisphosphate. Reaction R01068.
(8) D-Fructose 1,6-bisphosphate => D-Fructose 6-phosphate. D-Fructose 1,6-bisphosphate + H2O <=> D-Fructose 6-phosphate + Orthophosphate (R00762, EC 3.1.3.11). Catalysed by fructose-1,6-bisphosphatase II / sedoheptulose-1,7-bisphosphatase: glpX (NUH86_17315).

Reaction sequence 3
(1) Pyruvate + Thiamin diphosphate => 2-(alpha-Hydroxyethyl)thiamine diphosphate. Pyruvate + Thiamin diphosphate <=> 2-(alpha-Hydroxyethyl)thiamine diphosphate + CO2 (R00014, EC 1.2.4.1). Catalysed by pyruvate dehydrogenase E1 component subunit alpha: pdhA (NUH86_07195), pdhA (NUH86_18780); pyruvate dehydrogenase E1 component subunit beta: NUH86_07190.
(2) 2-(alpha-Hydroxyethyl)thiamine diphosphate + Enzyme N6-(lipoyl)lysine <=> [Dihydrolipoyllysine-residue acetyltransferase] S-acetyldihydrolipoyllysine + Thiamin diphosphate (R03270, EC 1.2.4.1). Catalysed by pyruvate dehydrogenase E1 component subunit alpha: pdhA; pyruvate dehydrogenase E1 component subunit beta: NUH86_07190.
(3) [Dihydrolipoyllysine-residue acetyltransferase] S-acetyldihydrolipoyllysine <=> Acetyl-CoA + Enzyme N6-(dihydrolipoyl)lysine. Acetyl-CoA + Enzyme N6-(dihydrolipoyl)lysine <=> CoA + [Dihydrolipoyllysine-residue acetyltransferase] S-acetyldihydrolipoyllysine (R02569, EC 2.3.1.12). Catalysed by pyruvate dehydrogenase E2 component (dihydrolipoyllysine-residue acetyltransferase): NUH86_03720.
  Alternative to steps 1-3: Pyruvate => Acetyl-CoA. Pyruvate + CoA + NAD+ <=> Acetyl-CoA + CO2 + NADH + H+ (R00209, EC 1.2.1.104). Catalysed by pyruvate dehydrogenase E1 component subunit alpha: pdhA; pyruvate dehydrogenase E1 component subunit beta: NUH86_07190; dihydrolipoyl dehydrogenase: lpdA (NUH86_03730), lpdA (NUH86_09370); pyruvate dehydrogenase E2 component (dihydrolipoyllysine-residue acetyltransferase): NUH86_03720.
(4) Enzyme N6-(dihydrolipoyl)lysine <=> Enzyme N6-(lipoyl)lysine. Enzyme N6-(dihydrolipoyl)lysine + NAD+ <=> Enzyme N6-(lipoyl)lysine + NADH + H+ (R07618, EC 1.8.1.4). Catalysed by dihydrolipoyl dehydrogenase: lpdA.

Further reactions
  beta-D-Glucose => beta-D-Glucose 6-phosphate. ATP + beta-D-Glucose <=> ADP + beta-D-Glucose 6-phosphate (R01600, EC 2.7.1.2). Catalysed by glucokinase: glk.
  alpha-D-Glucose 6-phosphate <=> beta-D-Glucose 6-phosphate (R02739, EC 5.3.1.9). Catalysed by glucose-6-phosphate isomerase: pgi.
  alpha-D-Glucose 6-phosphate <=> beta-D-Fructose 6-phosphate (R02740, EC 5.3.1.9). Catalysed by glucose-6-phosphate isomerase: pgi.
  Pyruvate <=> Phosphoenolpyruvate. ATP + Pyruvate + H2O <=> AMP + Phosphoenolpyruvate + Orthophosphate (R00199, EC 2.7.9.2). Catalysed by pyruvate, water dikinase: ppsA (NUH86_04570).
  Pyruvate <=> Phosphoenolpyruvate. ATP + Pyruvate + Orthophosphate <=> AMP + Phosphoenolpyruvate + Diphosphate (R00206, EC 2.7.9.1). Catalysed by pyruvate, orthophosphate dikinase: ppdK (NUH86_05335).
  Acetate => Acetyl-CoA. ATP + Acetate + CoA <=> AMP + Diphosphate + Acetyl-CoA (R00235, EC 6.2.1.1). Catalysed by acetyl-CoA synthetase: acs (NUH86_15010), acs (NUH86_19230).
  Acetaldehyde <=> Acetate. Acetaldehyde + NAD+ + H2O <=> Acetate + NADH + H+ (R00710, EC 1.2.1.3). Catalysed by aldehyde dehydrogenase (NAD+): NUH86_18280.
  Ethanol <=> Acetaldehyde. Ethanol + NAD+ <=> Acetaldehyde + NADH + H+ (R00754, EC 1.1.1.1). Catalysed by S-(hydroxymethyl)glutathione dehydrogenase / alcohol dehydrogenase: NUH86_19705.

The pathway described above: Glycolysis / Gluconeogenesis - Sphingobium sp. JS3065
KEGG pathway spjs00010
Class: Metabolism > Carbohydrate metabolism

Glycolysis is the process of converting glucose into pyruvate and generating small amounts of ATP (energy) and NADH (reducing power). It is a central pathway that produces important precursor metabolites: six-carbon compounds of glucose-6P and fructose-6P and three-carbon compounds of glycerone-P, glyceraldehyde-3P, glycerate-3P, phosphoenolpyruvate, and pyruvate. Acetyl-CoA, another important precursor metabolite, is produced by oxidative decarboxylation of pyruvate. When the enzyme genes of this pathway are examined in completely sequenced genomes, the reaction steps of three-carbon compounds from glycerone-P to pyruvate form a conserved core module, which is found in almost all organisms and which sometimes contains operon structures in bacterial genomes. Gluconeogenesis is a synthesis pathway of glucose from noncarbohydrate precursors. It is essentially a reversal of glycolysis with minor variations of alternative paths.

Modules complete in this genome
  Glycolysis, core module involving three-carbon compounds (M00002)
  Gluconeogenesis, oxaloacetate => fructose-6P (M00003)
  Glycolysis (Embden-Meyerhof pathway), glucose => pyruvate (M00001)
  Pyruvate oxidation, pyruvate => acetyl-CoA (M00307)
